Cardiolipin Biosynthesis CL(18:1(9Z)/18:2(9Z,12Z)/16:1(9Z)/22:5(4Z,7Z,10Z,13Z,16Z)) (SMP0214807)

Organism: Homo sapiens
Category: Metabolic

Description:
Cardiolipin (CL) is an important component of the inner mitochondrial membrane where it constitutes about 20% of the total lipid composition. It is essential for the optimal function of numerous enzymes that are involved in mitochondrial energy metabolism (Wikipedia). Cardiolipin biosynthesis occurs mainly in the mitochondria, but there also exists an alternative synthesis route for CDP-diacylglycerol that takes place in the endoplasmic reticulum. This second route may supplement this pathway. All membrane-localized enzymes are coloured dark green in the image. First, dihydroxyacetone phosphate (or glycerone phosphate) from glycolysis is used by the cytosolic enzyme glycerol-3-phosphate dehydrogenase [NAD(+)] to synthesize sn-glycerol 3-phosphate. Second, the mitochondrial outer membrane enzyme glycerol-3-phosphate acyltransferase esterifies an acyl-group to the sn-1 position of sn-glycerol 3-phosphate to form 1-acyl-sn-glycerol 3-phosphate (lysophosphatidic acid or LPA). Third, the enzyme 1-acyl-sn-glycerol-3-phosphate acyltransferase converts LPA into phosphatidic acid (PA or 1,2-diacyl-sn-glycerol 3-phosphate) by esterifying an acyl-group to the sn-2 position of the glycerol backbone. PA is then transferred to the inner mitochondrial membrane to continue cardiolipin synthesis. Fourth, magnesium-dependent phosphatidate cytidylyltransferase catalyzes the conversion of PA into CDP-diacylglycerol. Fifth, CDP-diacylglycerol--glycerol-3-phosphate 3-phosphatidyltransferase synthesizes phosphatidylglycerophosphate (PGP). Sixth, phosphatidylglycerophosphatase and protein-tyrosine phosphatase dephosphorylates PGP to form phosphatidylglycerol (PG). Last, cardiolipin synthase catalyzes the synthesis of cardiolipin by transferring a phosphatidyl group from a second CDP-diacylglycerol to PG. It requires a divalent metal cation cofactor.

Reactions among these elements:
1. Dihydroxyacetone phosphate + NADH => Glycerol 3-phosphate + NAD; enzyme: Glycerol-3-phosphate dehydrogenase [NAD(+)], cytoplasmic (GPD1)
2. Oleoyl-CoA + Glycerol 3-phosphate => Coenzyme A + LysoPA(18:1(9Z)/0:0); enzyme: Glycerol-3-phosphate acyltransferase (GPAM), glycerol-3-phosphate acyltransferase
3. LysoPA(18:1(9Z)/0:0) + Linoleoyl-CoA => PA(18:1(9Z)/18:2(9Z,12Z)) + Coenzyme A; enzyme: 1-Acyl-sn-glycerol-3-phosphate acyltransferase epsilon (AGPAT5)
4. Cytidine triphosphate + PA(18:1(9Z)/18:2(9Z,12Z)) => Pyrophosphate + CDP-DG(18:1(9Z)/18:2(9Z,12Z)); enzyme: Phosphatidate cytidylyltransferase 2 (CDS2)
5. CDP-DG(18:1(9Z)/18:2(9Z,12Z)) + Glycerol 3-phosphate => PGP(18:1(9Z)/18:2(9Z,12Z)) + Cytidine monophosphate; enzyme: CDP-diacylglycerol--glycerol-3-phosphate 3-phosphatidyltransferase, mitochondrial (PGS1)

Proteins:
Glycerol-3-phosphate dehydrogenase [NAD(+)], cytoplasmic (GPD1, P21695); 1-Acyl-sn-glycerol-3-phosphate acyltransferase epsilon (AGPAT5, Q9NUQ2); Phosphatidate cytidylyltransferase 2 (CDS2, O95674); CDP-diacylglycerol--glycerol-3-phosphate 3-phosphatidyltransferase, mitochondrial (PGS1, Q32NB8); Phosphatidylglycerophosphatase and protein-tyrosine phosphatase 1 (PTPMT1, Q8WUK0); Cardiolipin synthase (CRLS1, Q9UJA2); Glycerol-3-phosphate acyltransferase

Genes in the diagram:
GPAM

Metabolites:
CDP-DG(16:1(9Z)/22:5(4Z,7Z,10Z,13Z,16Z)); CDP-DG(18:1(9Z)/18:2(9Z,12Z)); Coenzyme A; Cytidine monophosphate; Cytidine triphosphate; Dihydroxyacetone phosphate; Glycerol 3-phosphate; Hydrogen Ion; Linoleoyl-CoA; LysoPA(18:1(9Z)/0:0); NAD; NADH; Oleoyl-CoA; PA(18:1(9Z)/18:2(9Z,12Z)); PG(16:0/16:0); PGP(18:1(9Z)/18:2(9Z,12Z)); Phosphate; Pyrophosphate; Water

References:
PMID 16678169, PMID 21173190, PMID 22409430, PMID 18238778, PMID 16460752, PMID 24549054, PMID 7772607, PMID 14702039, PMID 17974005